A KEGG organism pathway
Organism: Campylobacter coli RM4661 (Prokaryotes > Bacteria > Campylobacterota > Campylobacter)
Derived from the reference map by orthology, which does not show that the pathway is active here.

[Reactions]
- 1D-myo-Inositol 3-phosphate => myo-Inositol. 1D-myo-Inositol 3-phosphate + H2O <=> myo-Inositol + Orthophosphate (R01187, EC 3.1.3.25). Catalysed by myo-inositol-1(or 4)-monophosphatase: YSS_09290.
- Inositol 1-phosphate => myo-Inositol. Inositol 1-phosphate + H2O <=> myo-Inositol + Orthophosphate (R01185, EC 3.1.3.25). Catalysed by myo-inositol-1(or 4)-monophosphatase: YSS_09290.
- Glycerone phosphate => D-Glyceraldehyde 3-phosphate. D-Glyceraldehyde 3-phosphate <=> Glycerone phosphate (R01015, EC 5.3.1.1). Catalysed by triosephosphate isomerase (TIM): YSS_07555.
- myo-Inositol 4-phosphate => myo-Inositol. myo-Inositol 4-phosphate + H2O <=> myo-Inositol + Orthophosphate (R01186, EC 3.1.3.25). Catalysed by myo-inositol-1(or 4)-monophosphatase: YSS_09290.

This pathway is Inositol phosphate metabolism - Campylobacter coli RM4661.
KEGG pathway ccy00562
Class: Metabolism > Carbohydrate metabolism
